Sulfur cycle - Thermoanaerobacter kivui
KEGG pathway tki01320
Organism: Thermoanaerobacter kivui (Prokaryotes > Bacteria > Clostridia > Thermoanaerobacter)
The steps and any description are KEGG's general ones. This genome's genes are matched to them by orthology.
Class: Pathway map

Sulfur is one of the six most common chemical elements CHNOPS that constitute living organisms. This map shows a biogeochemical cycle of sulfur compounds and how different microorganisms are responsible for chemical transformations under different environments including atmospheric, hydrospheric and lithospheric environments. Details of chemical reactions and responsible enzymes are shown in map00920 for Sulfur metabolism. Here chemical transformations are represented by KEGG modules, including sulfur reduction from elemental sulfur to hydrogen sulfide by sulfur-reducing bacteria and archaea, sulfide oxidation from hydrogen sulfide to elemental sulfur by sulfur-oxidizing phototrophs, sulfur oxidataion from thiosulfate to sulfate by sulfur-oxidizing chemotrophs, dissimilatory sulfate reduction by sulfate-reducing bacteria and archaea, and assimilatory sulfate reduction by both prokaryotes and eukaryotes excluding animals.

Reactions
  Hydrogen sulfide => L-Cysteine. O-Acetyl-L-serine + Hydrogen sulfide <=> L-Cysteine + Acetate (R00897, EC 2.5.1.47). Catalysed by cysteine synthase: cysK (TKV_c11240).

Modules complete in this genome
  Cysteine biosynthesis, serine => cysteine (M00021)
